Reactions with no subsystem in an organism or community that the file does not name (part 7 of 7)
Subsystem of KEGGModel (opencobra/cobratoolbox), a genome-scale metabolic model of an organism or community that the file does not name. It holds 1989 reactions.

reaction | equation | compartment | EC | gene rule | PMID
2-Aryl-2-methylmalonate carboxy-lyase | 2-Aryl-2-methylmalonate <-> CO2 + 2-Arylpropionate | cytosol | - | - | -
16-alpha-Hydroxypregnenolone hydro-lyase | 16-alpha-Hydroxypregnenolone <-> H2O + 16,17-Didehydropregnenolone | cytosol | - | - | -
[Protein]-L-serine epimerase | [Protein]-L-serine <-> [Protein]-D-serine | cytosol | - | - | -
rxn03564 | H2O + NADP+ + Pyrogallol <-> O2 + H+ + NADPH + Resorcin | cytosol | - | - | -
cis-1,2-dihydroxy-1,2-dihydrodibenzothiophene:NAD+ oxidoreductase | NAD+ + cis-1,2-Dihydroxy-1,2-dihydrodibenzothiophene <-> H+ + NADH + 1,2-Dihydroxydibenzothiophene | cytosol | - | - | -
(1S,3R,4S)-3,4-Dihydroxycyclohexane-1-carboxylate:NAD+ | NAD+ + (1S,3R,4S)-3,4-Dihydroxycyclohexane-1-carboxylate <-> H+ + NADH + (1S,4S)-4-Hydroxy-3-oxocyclohexane-1-carboxylate | cytosol | - | - | -
rxn03787 | H2O + Ethylenzene <-> 2 H+ + 1-Phenylethanol | cytosol | - | - | -
rxn03816 | dTDP-4-oxo-2,6-dideoxy-alpha-D-glucose <-> dTDP-4-oxo-2,6-dideoxy-L-glucose | cytosol | - | - | -
rxn06931 | CO2 <-> 3-Isochromanone | cytosol | - | - | -
PABB | NH3 + chor <-> H2O + 4-amino-4-deoxychorismate | cytosol | - | - | -
rxn03881 | H2O + 6-Hydroxycyclohex-1-enecarbonyl-CoA <-> 2,6-Dihydroxycyclohexane-1-carboxyl-CoA | cytosol | - | - | -
rxn12008 | Diphosphate + All-trans-Octaprenyl diphosphate <-> ipdp + all-trans-Heptaprenyl diphosphate | cytosol | - | - | -
trans-hexaprenyltranstransferase | ipdp + all-trans-Hexaprenyl diphosphate <-> Diphosphate + all-trans-Heptaprenyl diphosphate | cytosol | - | - | -
PPTT | ipdp + pendp <-> Diphosphate + all-trans-Hexaprenyl diphosphate | cytosol | - | - | -
(E)-octaprenyl-diphosphate:isopentenyl-diphosphate | ipdp + All-trans-Octaprenyl diphosphate <-> Diphosphate + Solanesyl diphosphate | cytosol | - | - | -
(E)-nonaprenyl-diphosphate:isopentenyl-diphosphatenonaprenyltranstransferase | ipdp + Solanesyl diphosphate <-> Diphosphate + (2E,6E,10E,14E,18E,22E,26E,30E,34E)-3,7,11,15,19,23,27,31,35,39-decamethyltetraconta-2,6,10,14,18,22,26,30,34,38-decaen-1-yl diphosphate | cytosol | - | - | -
di-trans,poly-cis-decaprenyl-diphosphate:isopentenyl-diphosphate | ipdp + all trans Decaprenyl diphosphate <-> Diphosphate + Undecaprenyl diphosphate | cytosol | - | - | -
R06177 | (GlcNAc)1(MurNAc)1(D-Ala-D-Ala-A2pm-gamma-D-Glu-Ala)1(PP-Und)1 + G10557(n) <-> Undecaprenyl diphosphate + G10557(n+1) | cytosol | - | - | -
rxn07070 | Undecaprenyl-diphospho-N-acetylmuramoyl-(N-acetylglucosamine)-L-alanyl-gamma-D-glutamyl-L-lysyl-D-alanyl-D-alanine <-> Undecaprenyl diphosphate | cytosol | - | - | -
R06179 | (GlcNAc)1(MurNAc)1(D-Ala-D-Ala-Lys-gamma-D-Glu-Ala)1(PP-Und)1 + G10554(n) <-> Undecaprenyl diphosphate + G10554(n+1) | cytosol | - | - | -
poly-cis-Polyprenyl-diphosphate:isopentenyl-diphosphate | ipdp + poly-cis-Polyprenyl diphosphate <-> Diphosphate + poly-cis-Polyprenyl diphosphate longer by one C5 unit | cytosol | - | - | -
trans,trans,cis-geranylgeranyl-diphosphate:isopentenyl-diphosphategeranylgeranylcistransferase | ipdp + Trans,trans,cis-Geranylgeranyl diphosphate <-> Diphosphate + ditrans,dicis-Pentaprenyl diphosphate | cytosol | - | - | -
ditrans,dicis-pentaprenyl-diphosphate:isopentenyl-diphosphatepentaprenylcistransferase | ipdp + ditrans,dicis-Pentaprenyl diphosphate <-> Diphosphate + ditrans,tricis-Hexaprenyl diphosphate | cytosol | - | - | -
ditrans,tricis-hexaprenyl-diphosphate:isopentenyl-diphosphatehexaprenylcistransferase | ipdp + ditrans,tricis-Hexaprenyl diphosphate <-> Diphosphate + ditrans,tetracis-Heptaprenyl diphosphate | cytosol | - | - | -
ditrans,tetracis-heptaprenyl-diphosphate:isopentenyl-diphosphateheptaprenylcistransferase | ipdp + ditrans,tetracis-Heptaprenyl diphosphate <-> Diphosphate + ditrans,pentacis-Octaprenyl diphosphate | cytosol | - | - | -
ditrans,pentacis-octaprenyl-diphosphate:isopentenyl-diphosphateoctaprenylcistransferase | ipdp + ditrans,pentacis-Octaprenyl diphosphate <-> Diphosphate + ditrans,hexacis-Nonaprenyl diphosphate | cytosol | - | - | -
ditrans,hexacis-nonaprenyl-diphosphate:isopentenyl-diphosphatenonaprenylcistransferase | ipdp + ditrans,hexacis-Nonaprenyl diphosphate <-> Diphosphate + all trans Decaprenyl diphosphate | cytosol | - | - | -
R05659 | 2-Inosose <-> H2O + D-2,3-Diketo 4-deoxy-epi-inositol | cytosol | - | - | -
Sulcatol:NAD+ oxidoreductase | NAD+ + Sulcatol <-> H+ + NADH + Sulcatone | cytosol | - | - | -
1,5-Anhydro-D-glucitol:NADP oxidoreductase | NADP+ + 1,5-Anhydroglucitol <-> H+ + NADPH + 1,5-Anhydro-D-fructose | cytosol | - | - | -
3-Methylbutanol:NADP oxidoreductase | NADP+ + Isoamyl alcohol <-> H+ + NADPH + 3-Methylbutanal | cytosol | - | - | -
(R)-2-Hydroxyacid:NADP+ oxidoreductase | NADP+ + Sl L c <-> H+ + NADPH + 3-Sulfopyruvate | cytosol | - | - | -
3-sulfolactate:NAD+ oxidoreductase | H+ + NADH + 3-Sulfopyruvate <-> NAD+ + 3-Sulfolactate | cytosol | - | - | -
7-O-methylluteone:O2 oxidoreductase | O2 + H+ + NADPH + 7-O-Methylluteone <-> H2O + NADP+ + Dihydrofurano derivative | cytosol | - | - | -
phosphonate:NAD+ oxidoreductase | H2O + NAD+ + ppt <-> Phosphate + H+ + NADH | cytosol | - | - | -
diphospho-myo-inositol-polyphosphate diphosphohydrolase | H2O + Diphospho-myo-inositol polyphosphate <-> Phosphate + myo-Inositol polyphosphate | cytosol | - | - | -
4-hydroxyphenylpyruvate:oxygen oxidoreductase (decarboxylating) | O2 + 3-(4-Hydroxyphenyl)pyruvate <-> CO2 + 4-Hydroxymandelate | cytosol | - | - | -
5-Diphosphoinositol pentakisphosphate diphosphohydrolase | H2O + 5 Diphosphoinositol pentakisphosphate C6H6O27P7 <-> Phosphate + Myo-Inositol hexakisphosphate | cytosol | - | - | -
myo-inositol-hexakisphosphate 5-phosphohydrolase | H2O + Myo-Inositol hexakisphosphate <-> Phosphate + myo-Inositol 1,2,3,4,6-pentakisphosphate | cytosol | - | - | -
myo-inositol-hexakisphosphate 5-phosphohydrolase | H2O + Myo-Inositol hexakisphosphate <-> Phosphate + myo-Inositol pentakisphosphate | cytosol | - | - | -
cutin hydrolase | H2O + Cutin <-> Cutin monomer | cytosol | - | - | -
poly[(R)-3-hydroxyoctanoate] hydrolase | H2O <-> Poly[(R)-3-hydroxyoctanoate]x | cytosol | - | - | -
poly[(R)-3-hydroxybutyrate] hydrolase | H2O <-> Poly[(R)-3-hydroxybutanoate]x | cytosol | - | - | -
4-(phosphonooxy)threonine:NAD oxidoreductase | NAD+ + O-Phospho-4-hydroxy-L-threonine <-> CO2 + H+ + NADH + 3-Amino-2-oxopropyl phosphate | cytosol | - | - | -
R05901 | UDP-N-acetylglucosamine + (Gal)1(GalNAc)1(GlcNAc)1(Ser/Thr)1 <-> UDP + (Gal)1(GalNAc)1(GlcNAc)2 | cytosol | - | - | -
R05905 | CMP-N-acetylneuraminate + PA5 <-> CMP + HpxB1 | cytosol | - | - | -
R05906 | CMP-N-acetylneuraminate + PA4 <-> CMP + HpxB1 | cytosol | - | - | -
R05933 | UDPglucuronate + (Gal)2(GalNAc)2(GlcA)2(Xyl)1(Ser)1 <-> UDP + (Gal)2(GalNAc)2(GlcA)3(Xyl)1 | cytosol | - | - | -
R05934 | UDP-N-acetyl-D-galactosamine + (Gal)2(GalNAc)2(GlcA)3(Xyl)1 <-> UDP + (Gal)2(GalNAc)3(GlcA)3(Xyl)1(Ser)1 | cytosol | - | - | -
CMP-N-acetylneuraminate:alpha-N-acetylneuraminyl-2,3-beta-D- | CMP-N-acetylneuraminate + GA1 <-> CMP + GM1 | cytosol | - | - | -
R06013 | UDP-N-acetylglucosamine + Lc4Cer <-> UDP + (Gal)2(Glc)1(GlcNAc)2(Cer)1 | cytosol | - | - | -
R06014 | UDP-N-acetylglucosamine + (Man)4 <-> UDP + (GlcNAc)1(Man)4 | cytosol | - | - | -
UDP-glucose:hydroquinone-O-b-D-glucosyltransferase | GDP-L-fucose + (GlcNAc)4(Man)3(Asn)1 <-> GDP + (GlcNAc)4(LFuc)1(Man)3(Asn)1 | cytosol | - | - | -
UDP-glucose:alpha-D-(1-3)-glucan 3-alpha-D-glucosyltransferase | UDP-glucose + G10492(n) <-> UDP + G10492(n+1) | cytosol | - | - | -
rxn07019 | beta-D-Mannosylphosphodecaprenol + 1,6-alpha-D-Mannosyloligosaccharide <-> Decaprenol phosphate + 1,6-alpha-D-Mannosyl-1,6-alpha-D-mannosyloligosaccharide | cytosol | - | - | -
R06074 | beta-D-Mannosylphosphodecaprenol + G10509(n) <-> Decaprenol phosphate + G10509(n+1) | cytosol | - | - | -
rxn07021 | H2O + 3-Deoxyoctulosonyl-lipopolysaccharide <-> kdo + LPS | cytosol | - | - | -
rxn04130 | Undecaprenyl diphospho N-acetyl-glucosamine + UDP-glucose <-> UDP + beta-D-Glucosyl-1,4-N-acetyl-D-glucosaminyldiphosphoundecaprenol | cytosol | - | - | -
rxn04132 | H2O + H+ + 5-Hydroxyisourate <-> CO2 + (R)-Allantoin | cytosol | - | - | -
rxn04133 | H2O + H+ + 5-Hydroxyisourate <-> CO2 + (S)-(+)-allantoin | cytosol | - | - | -
R05327 | 2 UDP-N-acetylglucosamine + 2 UDPglucuronate <-> 2 UDP + Hyaluronate | cytosol | - | - | -
R06242 | Hyaluronate <-> 2 (4dGlc)1(GlcNAc)1 | cytosol | - | - | -
R06083 | UDP-xylose + G10512(n) <-> UDP + G10512(n+1) | cytosol | - | - | -
xylan 1,4-beta-xylosidase | Xylose + G10512(n) <-> H2O + G10512(n+1) | cytosol | - | - | -
R06102 | H2O + 6-Phosphosucrose <-> FRUCTOSE + 6-O-phosphonato-alpha-D-glucopyranose | cytosol | - | - | -
Oligosaccharide lacto-N-biosylhydrolase | H2O + Lacto-N-tetraose <-> Lacto-N-biose + LACT | cytosol | - | - | -
R06129 | Undecaprenyl diphospho N-acetyl-glucosamine + UDP-N-acetyl-D-mannosamine <-> UDP + (GlcNAc)1(ManNAc)1(PP-Und)1 | cytosol | - | - | -
rxn07059 | H2O + Amidines <-> NH3 + 3 Amide | cytosol | - | - | -
Bis-D-fructose-2',1:2,1'-dianhydride fructohydrolase | H2O + 2,1' dianhydride <-> Inulobiose | cytosol | - | - | -
R06172 | UDP-N-acetylglucosamine + (MurNAc)1(D-Ala-D-Ala-Lys-D-Glu-Ala)1(PP-Und)1 <-> UDP + (GlcNAc)1(MurNAc)1(D-Ala-D-Ala-Lys-D-Glu-Ala)1(PP-Und)1 | cytosol | - | - | -
R06173 | UDP-N-acetylglucosamine + (MurNAc)1(D-Ala-D-Ala-Lys-gamma-D-Glu-Ala)1(PP-Und)1 <-> UDP + (GlcNAc)1(MurNAc)1(D-Ala-D-Ala-Lys-gamma-D-Glu-Ala)1(PP-Und)1 | cytosol | - | - | -
R06174_c | UDP-N-acetylglucosamine + (MurNAc)1(D-Ala-D-Ala-A2pm-gamma-D-Glu-Ala)1(PP-Und)1 <-> UDP + (GlcNAc)1(MurNAc)1(D-Ala-D-Ala-A2pm-gamma-D-Glu-Ala)1(PP-Und)1 | cytosol | - | - | -
R06181 | UDP-glucose + (Rib-ol)1(*)2(P)1 <-> UDP + (Glc)1(Rib-ol)1(*)2(P)1 | cytosol | - | - | -
UDP-N-acetyl-D-glucosamine:poly(ribitol-phosphate)acetylglucosaminyltransferase | UDP-N-acetylglucosamine + (Rib-ol)1(*)2(P)1 <-> UDP + (GlcNAc)1(Rib-ol)1(*)2(P)1 | cytosol | - | - | -
R06200 | H2O + G10481(n+2) <-> CELB + G10481(n) | cytosol | - | - | -
R06176 | ATP C10H12N5O13P3 + CELB <-> ADP + (Glc)2(P)1 | cytosol | - | - | -
R06245 | CELB <-> (Glc)1(Man)1 | cytosol | - | - | -
Cellulose synthase | UDP-glucose + G10481(n) <-> UDP + G10481(n+1) | cytosol | - | - | -
GDP-glucose:1,4-beta-D-glucan 4-beta-D-glucosyltransferase | GDP + G10481(n+1) <-> GDP-glucose + G10481(n) | cytosol | - | - | -
1,4-beta-D-Glucan glucohydrolase | H2O + G10481(n+1) <-> beta-D-Glucose + G10481(n) | cytosol | - | - | -
R06235 | CDP-ribitol + G10558(n) <-> CMP + G10558(n+1) | cytosol | - | - | -
R06239 | H2O + G10506(n+2) <-> (GalA)2 + G10506(n) | cytosol | - | - | -
UDP-D-galacturonate:1,4-alpha-poly-D-galacturonate 4-alpha-D-galacturonosyltransferase | UDPgalacturonate + G10506(n) <-> UDP + G10506(n+1) | cytosol | - | - | -
R06201 | H2O + G10506(n+1) <-> D-Galacturonate + G10506(n) | cytosol | - | - | -
R06240 | H2O + G10506(n+2) <-> (4dGlc)1(GalA)1 + G10506(n) | cytosol | - | - | -
R06249 | (4dGlc)1(GalA)1 <-> 2 5-Dehydro-4-deoxy-D-glucuronate | cytosol | - | - | -
R06273 | CMP-N-acetylneuraminate + (Gal)2(GalNAc)3(Neu5Gc)1(Ser/Thr)1 <-> CMP + (Gal)2(GalNAc)3(Neu5Ac)1(Neu5Gc)1(Ser/Thr)1 | cytosol | - | - | -
R06274 | CMP-N-acetylneuraminate + (Gal)2(GalNAc)3(Neu5Ac)1(Neu5Gc)1(Ser/Thr)1 <-> CMP + (Gal)2(GalNAc)3(Neu5Ac)2(Neu5Gc)1(Ser/Thr)1 | cytosol | - | - | -
Copalyl-diphosphate diphosphate-lyase (cyclizing) | (+)-Copalyl diphosphate <-> Diphosphate + Pimaradiene | cytosol | - | - | -
rxn04187 | syn-Copalyl diphosphate <-> Aphidicol-16-ene | cytosol | - | - | -
rxn04190 | Aphidicol-16-ene <-> Aphidicolin | cytosol | - | - | -
rxn04188 | syn-Copalyl diphosphate <-> Aphidicol-15-ene | cytosol | - | - | -
rxn04193 | Baccatin III <-> Paclitaxel | cytosol | - | - | -
rxn04221 | Gibberellin A5 <-> Gibberellin A6 | cytosol | - | - | -
rxn04306 | DTDP-4-dehydro-6-deoxy-L-mannose <-> dTDP-4-oxo-2,6-dideoxy-L-mannose | cytosol | - | - | -
rxn04307 | dTDP-4-oxo-2,6-dideoxy-alpha-D-glucose <-> dTDP-D-olivose | cytosol | - | - | -
rxn04362 | O2 + beta-Amyrin <-> Soyasapogenol B | cytosol | - | - | -
rxn12011 | Soyasapogenol B <-> Soyasaponin I | cytosol | - | - | -
(5Z,8Z,11Z,14Z,17Z)-eicosapentaenoate delta8,11-delta7,9-isomerase | Eicosapentaenoic acid <-> (5Z,7E,9E,14Z,17Z)-Eicosapentaenoate | cytosol | - | - | -
rxn04408 | Naringenin <-> Genistein | cytosol | - | - | -
rxn04409 | Liquiritigenin <-> Daidzein | cytosol | - | - | -
flavanone,NADPH:oxygen oxidoreductase | 2 O2 + 2 H+ + 2 NADPH + 3,4',5,7-Tetrahydroxyflavone <-> 2 H2O + 2 NADP+ + Myricetin | cytosol | - | - | -
flavanone,NADPH:oxygen oxidoreductase | 2 O2 + 2 H+ + 2 NADPH + Apigenin <-> 2 H2O + 2 NADP+ + Tricetin | cytosol | - | - | -
ferreirin:NADP+ oxidoreductase | H+ + NADPH + Dehydroferreirin <-> NADP+ + Ferreirin | cytosol | - | - | -
rxn04450 | Protorifamycin I <-> Rifamycin W | cytosol | - | - | -
rxn04529 | 2 -[(1R,3S)-5,6,9,10-tetrahydroxy-1-methyl-1H,3H,4H-naphtho[2,3-c]pyran-3-yl]acetate <-> Actinorhodin | cytosol | - | - | -
apigenin,NADPH:oxygen oxidoreductase (isoflavanone-forming) | O2 + 2 H+ + 2 NADPH + Apigenin <-> H2O + 2 NADP+ + 2-Hydroxy-2,3-dihydrogenistein | cytosol | - | - | -
rxn04613 | Pelargonidin 3-glucoside <-> Bisdemalonylsalvianin | cytosol | - | - | -
1-Phosphatidyl-1D-myo-inositol 3,4-bisphosphate 3-phosphohydrolase | H2O + 1-Phosphatidyl-1D-myo-inositol 3,4-bisphosphate <-> Phosphate + Phosphatidylinositol 4-phosphate | cytosol | - | - | -
rxn04769 | Neurosporene <-> alpha-Zeacarotene | cytosol | - | - | -
rxn04770 | alpha-Zeacarotene <-> delta-Carotene | cytosol | - | - | -
rxn07176 | alpha-Carotene <-> Lutein | cytosol | - | - | -
rxn04785 | ATP C10H12N5O13P3 + Lombricine <-> ADP C10H12N5O10P2 + N-Phospholombricine | cytosol | - | - | -
GDP-mannose:N-linked oligosaccharide alpha-1,6-D-mannosyltransferase | GDP-mannose + (GlcNAc)2(Man)9(Asn)1 <-> GDP + (GlcNAc)2(Man)8(Asn)1 | cytosol | - | - | -
rxn04866 | H+ + NADPH + GDP-4-keto-6-L-deoxygalactose <-> NADP+ + GDP-L-fucose | cytosol | - | - | -
GDP-L-fucose:1,4-beta-D-galactosyl-N-acetyl-D-glucosaminyl-R | GDP-L-fucose + 1,4-beta-Galactosyl-N-acetyl-D-glucosaminyl-R <-> GDP C10H12N5O11P2 + 1,4-beta-D-Galactosyl-(alpha-1,3-L-fucosyl)-N-acetyl-D-glucosaminyl- R | cytosol | - | - | -
GDP-L-fucose:beta-D-galactosyl-R 2-fucosyltransferase | GDP-L-fucose + beta-D-Galactosyl-R <-> GDP C10H12N5O11P2 + alpha-L-Fucosyl-(1->2)-D-galactosyl-R | cytosol | - | - | -
GDP-L-fucose:beta-D-galactosyl-N-acetyl-D-glucosaminyl-R | GDP-L-fucose + 1,3-beta-D-Galactosyl-N-acetyl-D-glucosaminyl-R <-> GDP C10H12N5O11P2 + 1,3-beta-D-Galactosyl-(alpha-1,4-L-fucosyl)-N-acetyl-D-glucosaminyl- R | cytosol | - | - | -
rxn04929 | ascb-L <-> 3-keto-L-gulonate-6-phosphate | cytosol | - | - | -
R07131 | 2 UDP-N-acetylglucosamine + (Gal)2(GalNAc)1(GlcNAc)1 <-> 2 UDP + (Gal)2(GalNAc)1(GlcNAc)3 | cytosol | - | - | -
L-iditol:NAD+ 2-oxidoreductase | NAD+ + L-Iditol; (2R,3S,4S,5R)-Hexane-1,2,3,4,5,6-hexol <-> H+ + NADH + L-Sorbose | cytosol | - | - | -
L-Sorbose:NADP+ 5-oxidoreductase | NADP+ + L-Sorbose <-> H+ + NADPH + 5-Dehydro-D-fructose | cytosol | - | - | -
L-Sorbose:oxygen 5-oxidoreductase | O2 + L-Sorbose <-> h2o2 + 5-Dehydro-D-fructose | cytosol | - | - | -
D-glucitol:NADP+ oxidoreductase | NADP+ + Sorbitol <-> H+ + NADPH + L-Sorbose | cytosol | - | - | -
4-hydroxy-L-proline:NAD+ oxidoreductase | NAD+ + L-Hydroxyproline <-> H+ + NADH + 4-Oxoproline | cytosol | - | - | -
D-threo-aldose:NAD+ 1-oxidoreductase | NAD+ + D-threo-Aldose <-> H+ + NADH + (2S,3R)-Aldono-1,5-lactone | cytosol | - | - | -
L-2-hydroxyphytanate:oxygen 2-oxidoreductase | O2 + L-2-Hydroxyphytanate <-> h2o2 + 2-Oxophytanate | cytosol | - | - | -
xylitol:oxygen oxidoreductase | O2 + xylt <-> h2o2 + alpha-D-Xylose | cytosol | - | - | -
NADH:oxygen oxidoreductase | O2 + H+ + NADH <-> h2o2 + NAD+ | cytosol | - | - | -
NADPH:oxygen oxidoreductase | O2 + H+ + NADPH <-> h2o2 + NADP+ | cytosol | - | - | -
tetrachlorophenol,NADPH:oxygen oxidoreductase (hydroxylating) | O2 + H+ + NADPH + 2,3,5,6-Tetrachlorophenol <-> H2O + NADP+ + Tetrachlorohydroquinone | cytosol | - | - | -
ketosteroid,NADPH:oxygen oxidoreductase | O2 + H+ + NADPH + Ketosteroid <-> H2O + NADP+ + Steroid ester | cytosol | - | - | -
ketosteroid,NADPH:oxygen oxidoreductase (20-hydroxylating, | O2 + H+ + NADPH + Ketosteroid <-> H2O + NADP+ + Steroid lactone | cytosol | - | - | -
alkene,NADH:oxygen oxidoreductase | O2 + H+ + NADH + Propene <-> H2O + NAD+ + 1,2-Epoxypropane | cytosol | - | - | -
phenylacetone,NADPH:oxygen oxidoreductase | O2 + H+ + NADPH + Phenylacetone <-> H2O + NADP+ + benzylacetate | cytosol | - | - | -
5beta-cholestane-3alpha,7alpha-diol,NADPH:oxygen | O2 + H+ + NADPH + 3alpha,7alpha-Dihydroxy-5beta-cholestane <-> H2O + NADP+ + 3alpha,7alpha,12alpha-Trihydroxy-5beta-cholestane | cytosol | - | - | -
taurochenodeoxycholate,NADPH:oxygen | O2 + H+ + NADPH + Taurochenodeoxycholate <-> H2O + NADP+ + Taurohyocholate | cytosol | - | - | -
2',4,4',6'-tetrahydroxychalcone:oxygen oxidoreductase | O2 + Isosalipurpol <-> H2O + Aureusidin | cytosol | - | - | -
rxn07801 | Aureusidin <-> Bracteatin | cytosol | - | - | -
2',3,4,4',6'-pentahydroxychalcone:oxygen oxidoreductase | O2 + Eriodictyol chalcone <-> H2O + Bracteatin | cytosol | - | - | -
GDP-mannose:undecaprenyl-phosphate D-mannosyltransferase | GDP-D-mannose + (2Z,6Z,10Z,14Z,18Z,22Z,26Z,30Z,34E,38E)-3,7,11,15,19,23,27,31,35,39,43-undecamethyltetratetraconta-2,6,10,14,18,22,26,30,34,38,42-undecaen-1-yl phosphate <-> GDP C10H12N5O11P2 + D-Mannosyl-1-phosphoundecaprenol | cytosol | - | - | -
D-dopachrome carboxy-lyase | D-Dopachrome <-> CO2 + DHI | cytosol | - | - | -
rxn03338 | CO2 + DHI <-> 2-Carboxy-2,3-dihydro-5,6-dihydroxyindole | cytosol | - | - | -
(3S)-3-hydroxyacyl-CoA hydro-lyase | (S)-3-Hydroxyacyl-CoA <-> H2O + trans-3-Enoyl-CoA | cytosol | - | - | -
carbamate hydro-lyase | H2O + cynt <-> cbm | cytosol | - | - | -
maltose 1-epimerase | alpha-Maltose <-> Maltose | cytosol | - | - | -
flavanone lyase (decyclizing) | Chalcone <-> Flavanone | cytosol | - | - | -
Flavanone lyase (decyclizing) | Flavanone <-> 2'-Hydroxychalcone | cytosol | - | - | -
flavanone,NADPH:oxygen oxidoreductase | O2 + H+ + NADPH + Flavanone <-> H2O + NADP+ + 3'-Hydroxyflavanone | cytosol | - | - | -
3',5'-dihydroxyflavanone,NADPH:oxygen oxidoreductase | O2 + H+ + NADPH + 3'-Hydroxyflavanone <-> H2O + NADP+ + 3',5'-Dihydroxyflavanone | cytosol | - | - | -
reduced-(S)-usnate:NAD+ oxidoreductase (ether-bond-forming) | H+ + NADH + (S)-usnate <-> NAD+ + 2-Acetyl-6-(3-acetyl-2,4,6-trihydroxy-5-methylphenyl)-3-hydroxy-6- methyl-2,4-cyclohexadien-1-one | cytosol | - | - | -
n-alkanal:NAD+ 2-oxidoreductase | NAD+ + n-Alkanal <-> H+ + NADH + Alk-2-enal | cytosol | - | - | -
n-alkanal:NADP+ 2-oxidoreductase | NADP+ + n-Alkanal <-> H+ + NADPH + Alk-2-enal | cytosol | - | - | -
flavan-3-ol:NAD+ oxidoreductase | 2 NAD+ + Favan-3-ol <-> 2 H+ + 2 NADH + Anthocyanidin | cytosol | - | - | -
flavan-3-ol:NADP+ oxidoreductase | 2 NADP+ + Favan-3-ol <-> 2 H+ + 2 NADPH + Anthocyanidin | cytosol | - | - | -
2-dimethylallyl-(6aS,11aS)-3,6a,9-trihydroxypterocarpan,NADPH:oxygen | O2 + H+ + NADPH + Glyceocarpin <-> 2 H2O + NADP+ + C15601 | cytosol | - | - | -
4-dimethylallyl-(6aS,11aS)-3,6a,9-trihydroxypterocarpan,NADPH:oxygen oxidoreductase (cyclizing) | O2 + H+ + NADPH + 4-Dimethylallylglycinol <-> 2 H2O + NADP+ + C15601 | cytosol | - | - | -
D-tryptophan:oxygen 2,3-oxidoreductase (decyclizing) | O2 + D-Tryptophan <-> N-Formyl-D-kynurenine | cytosol | - | - | -
isoflavone,NADPH:oxygen oxidoreductase (2'-hydroxylating) | O2 + H+ + NADPH + Isoflavone <-> H2O + NADP+ + 2'-Hydroxyisoflavone | cytosol | - | - | -
rxn07294 | C15814 <-> C15815 | cytosol | - | - | -
R07480 | <-> | several | - | - | -
R07510 | 15-cis-Phytoene <-> 9,9'-Di-cis-zeta-carotene | cytosol | - | - | -
9,9'-dicis-zeta-carotene:quinone oxidoreductase | 9,9'-Di-cis-zeta-carotene <-> 7,9,7',9'-Tetra-cis-lycopene | cytosol | - | - | -
rxn07391 | caro <-> Isorenieratene | cytosol | - | - | -
(9S,10S)-10-hydroxy-9-(phosphonooxy)octadecanoate phosphohydrolase | H2O + (9S,10S)-10-Hydroxy-9-(phosphonooxy)octadecanoate <-> Phosphate + (9S,10S)-9,10-Dihydroxyoctadecanoate | cytosol | - | - | -
R07609 | UDP-N-acetyl-D-galactosamine + Sda antigen - related compound <-> UDP + Sda antigen | cytosol | - | - | -
R07610 | UDP-N-acetyl-D-galactosamine + (GlcNAc)4(Man)3 <-> UDP + (GalNAc)1(GlcNAc)4(Man)3 | cytosol | - | - | -
R07611 | UDP-N-acetyl-D-galactosamine + (GalNAc)1(GlcNAc)4(Man)3 <-> UDP + (GalNAc)2(GlcNAc)4(Man)3 | cytosol | - | - | -
reactive-black-5:hydrogen-peroxide oxidoreductase | h2o2 + Reactive black 5 <-> 2 H2O + Oxidized reactive black 5 | cytosol | - | - | -
R07614 | (Gal)1(GalNAc)1(GlcNAc)1(Ser/Thr)1 + UDP-N-acetyl-D-galactosamine <-> UDP + (Gal)1(GalNAc)2(GlcNAc)1(Ser/Thr)1 | cytosol | - | - | -
R07615 | UDP-N-acetyl-D-galactosamine + (Gal)2(GlcNAc)2(S)2 <-> UDP + (Gal)2(GlcNAc)3(S)2 | cytosol | - | - | -
R07616 | UDP-N-acetyl-D-galactosamine + (Gal)2(GlcNAc)2(S)3 <-> UDP + (Gal)2(GlcNAc)3(S)3 | cytosol | - | - | -
R07617 | (Gal)1(GalNAc)1(GlcNAc)1(Ser/Thr)1 + UDP-galactose <-> UDP + (Gal)2(GalNAc)1(GlcNAc)1(Ser/Thr)1 | cytosol | - | - | -
R07622 | UDP-N-acetylglucosamine + (GlcNAc)4(Man)3(Asn)1 <-> UDP + (GlcNAc)5(Man)3(Asn)1 | cytosol | - | - | -
R07624 | UDP-N-acetylglucosamine + (GlcNAc)5(Man)3(Asn)1 <-> UDP + (GlcNAc)6(Man)3(Asn)1 | cytosol | - | - | -
R07625 | UDP-N-acetylglucosamine + (GlcNAc)5(Man)3(Asn)1 <-> UDP + (GlcNAc)6(Man)3(Asn)1 | cytosol | - | - | -
R07623 | UDP-N-acetylglucosamine + (GlcNAc)4(Man)3(Asn)1 <-> UDP + (GlcNAc)5(Man)3(Asn)1 | cytosol | - | - | -
cis-stilbene-oxide hydrolase | H2O + cis-Stilbene oxide <-> (+)-(1R,2R)-1,2-Diphenylethane-1,2-diol | cytosol | - | - | -
FAD AMP-lyase (cyclic-FMN-forming) | FAD <-> AMP C10H12N5O7P + Riboflavin cyclic-4',5'-phosphate | cytosol | - | - | -
(Deoxyribonucleotide)n:(Deoxyribonucleotide)m ligase (AMP-forming) | ATP C10H12N5O13P3 + RNA + RNA <-> Diphosphate + AMP C10H12N5O7P + RNA | cytosol | - | - | -
rxn11684 | 2 frdp <-> 2 Diphosphate + Dehydrosqualene | cytosol | - | - | -
7,4'-dihydroxyflavone,NADPH:oxygen oxidoreductase | O2 + 2 H+ + 2 NADPH + 7,4'-Dihydroxyflavone <-> H2O + 2 NADP+ + 2,7,4'-Trihydroxyisoflavanone | cytosol | - | - | -
rxn07652 | Myxocoxanthin <-> Deinoxanthin | cytosol | - | - | -
rxn07661 | 13(S)-HPOT <-> H2O + Etherolenic acid | cytosol | - | - | -
rxn07706 | 2 Geranylgeranyl diphosphate <-> 2 Diphosphate + Phytoene | cytosol | - | - | -
rxn07813 | 4-Coumarate <-> Naringin chalcone | cytosol | - | - | -
rxn07814 | Naringin chalcone <-> Naringin | cytosol | - | - | -
rxn07846 | 2 GTP C10H12N5O14P3 <-> 2 Diphosphate + cdiGMP | cytosol | - | - | -
cyclic bis(3->5')diguanylate 3-guanylylhydrolase | H2O + cdiGMP <-> 5'-Phosphoguanylyl(3'->5')guanosine | cytosol | - | - | -
rxn11512 | Isovitexin <-> Isovitexin 2''-O-arabinoside | cytosol | - | - | -
rxn12036 | 3-Carbamoyl-2-phenylpropionaldehyde <-> CO2 + NH3 + Atropaldehyde | cytosol | - | - | -
rxn11903 | grdp <-> Nerol | cytosol | - | - | -
rxn11904 | grdp <-> Neral | cytosol | - | - | -
rxn12057 | grdp <-> Diphosphate + Car-3-ene | cytosol | - | - | -
rxn11907 | grdp <-> beta-Citronellol | cytosol | - | - | -
rxn11908 | grdp <-> Geranial | cytosol | - | - | -
rxn11909 | grdp <-> (R)-(+)-Citronellal | cytosol | - | - | -
rxn11910 | ent-Kaurene <-> Stevioside | cytosol | - | - | -
rxn11911 | (+)-Copalyl diphosphate <-> Ginkgolide A | cytosol | - | - | -
rxn12071 | 1,5-Diaminopentane <-> Lupanine | cytosol | - | - | -
R08428 | 1-Methylpyrrolinium <-> (-)-Hygrine | cytosol | - | - | -
rxn12078 | 1-Methylpyrrolinium <-> Tropinone | cytosol | - | - | -
rxn12089 | 3,4-Dihydroxy-L-phenylalanine <-> (-)-Salsolinol | cytosol | - | - | -
rxn12090 | dopa <-> Mescaline | cytosol | - | - | -
rxn12091 | dopa <-> Anhalamine | cytosol | - | - | -
rxn12104 | (S)-N-Methylcoclaurine + (R)-N-Methylcoclaurine <-> Tubocurarine | cytosol | - | - | -
rxn12105 | 2 (S)-N-Methylcoclaurine <-> Tetrandrine | cytosol | - | - | -
rxn12106 | (+)-Reticuline <-> Isoboldine | cytosol | - | - | -
Limonin-D-ring-lactone lactonohydrolase | H2O + Evodin <-> Limonoate A-ring-lactone | cytosol | - | - | -
rxn12115 | 1,3-Dihydroxy-N-methylacridone <-> Melicopicine | cytosol | - | - | -
rxn12116 | 1,3-Dihydroxy-N-methylacridone <-> Acronine | cytosol | - | - | -
rxn12117 | 1,3-Dihydroxy-N-methylacridone <-> Rutacridone | cytosol | - | - | -
rxn12118 | anth <-> 4-Hydroxy-2-quinolone | cytosol | - | - | -
rxn12119 | 4-Hydroxy-2-quinolone <-> Platydesmine | cytosol | - | - | -
rxn12120 | Platydesmine <-> Dictamnine | cytosol | - | - | -
rxn12121 | Dictamnine <-> Skimmianine | cytosol | - | - | -
rxn12126 | Tryptamine <-> Physostigmine | cytosol | - | - | -
rxn12127 | Tryptamine <-> Harman | cytosol | - | - | -
R08483 | Tryptamine <-> Elaeagnine | cytosol | - | - | -
rxn12128 | Tryptamine <-> Harmaline | cytosol | - | - | -
rxn12130 | Harmaline <-> Tetrahydroharmine | cytosol | - | - | -
rxn12131 | Strictosidine <-> Strictosamide | cytosol | - | - | -
rxn12132 | Strictosamide <-> Pumiloside | cytosol | - | - | -
rxn12134 | Deoxypumiloside <-> Camptothecin | cytosol | - | - | -
Quinidinone:NADPH oxidoreductase | H+ + NADPH + Quinidinone <-> NADP+ + Quinidine | cytosol | - | - | -
rxn12138 | Strictosidine <-> Strychnine | cytosol | - | - | -
rxn12141 | Corynantheal <-> Cinchonamine | cytosol | - | - | -
rxn12143 | Secologanin <-> Gentiopicrin | cytosol | - | - | -
rxn12144 | Geraniol <-> beta-Skytanthine | cytosol | - | - | -
rxn12145 | Geraniol <-> Actinidine | cytosol | - | - | -
rxn12149 | 27-Hydroxycholesterol <-> Solasodine | cytosol | - | - | -
rxn12150 | 27-Hydroxycholesterol <-> Tomatidine | cytosol | - | - | -
rxn12151 | 27-Hydroxycholesterol <-> Solanidine | cytosol | - | - | -
rxn12152 | octa <-> gamma-Coniceine | cytosol | - | - | -
rxn12156 | dopa <-> Anhalonidine | cytosol | - | - | -
rxn12162 | L-Tyrosyl-tRNA(Tyr) <-> Thyroglobulin L-tyrosine | cytosol | - | - | -
rxn12176 | sql <-> Hopane-29-acetate | cytosol | - | - | -
L-Glucitol:NAD+ 2-oxidoreductase | NAD+ + D-Gulitol <-> H+ + NADH + L-Fructose | cytosol | - | - | -
(2E,6E)-Farnesyl-diphosphate diphosphate-lyase (addingwater | 2 H2O + frdp <-> Diphosphate + Acetone + Geosmin | cytosol | - | - | -
protein N6-(dihydrolipoyl)lysine:NAD+ oxidoreductase | NAD+ + Protein N6-(dihydrolipoyl)lysine <-> H+ + NADH + Protein N6-(lipoyl)lysine | cytosol | - | - | -
Quinidinone:NADPH oxidoreductase (epimerizing) | H+ + NADPH + Quinidinone <-> NADP+ + Quinine | cytosol | - | - | -
quinine, NADPH2:oxygen oxidoreductase | O2 + H+ + NADPH + Quinine <-> H2O + NADP+ + 3-Hydroxyquinine | cytosol | - | - | -
R08564 | Corynantheal <-> Cinchonidinone | cytosol | - | - | -
Cinchoninone epimerase | Cinchonidinone <-> Cinchoninone | cytosol | - | - | -
Cinchoninone:NADPH oxidoreductase | H+ + NADPH + Cinchoninone <-> NADP+ + Cinchonine | cytosol | - | - | -
Cinchoninone:NADPH oxidoreductase (epimerizing) | H+ + NADPH + Cinchoninone <-> NADP+ + Cinchonidine | cytosol | - | - | -
Cinchonidinone:NADPH oxidoreductase | H+ + NADPH + Cinchonidinone <-> NADP+ + Cinchonidine | cytosol | - | - | -
parathion oxidoreductase | DNTP <-> Paraoxon | cytosol | - | - | -
R08585 | Chlorophyll a <-> Chlorophyll b | cytosol | - | - | -
R08586 | chor <-> Futalosine | cytosol | - | - | -
R08591 | dTDP 1-ester with (6S)-5,6-dihydro-4-hydroxy-6-methyl-5-oxo-2H-pyran <-> dTDP-3,4-dioxo-2,6-dideoxy-L-glucose | cytosol | - | - | -
S-palmitoylprotein hydrolase | H2O + S-Palmitoylprotein <-> hdca + Protein L-cysteine | cytosol | - | - | -
Hexadecanoate:hydrogen-peroxide oxidoreductase | 2 h2o2 + hdca <-> 3 H2O + CO2 + Pentadecanal | cytosol | - | - | -
rxn06032 | Protein + hdca <-> H2O + Palmitoyl-protein | cytosol | - | - | -
indole-3-acetaldehyde-oxime,NADPH:oxidoreductase | O2 + H+ + NADPH + 3-Indoleacetaldoxime <-> H2O + NADP+ + IAOx N-oxide | cytosol | - | - | -
4-beta-D-mannan mannanohydrolase | H2O <-> 1,4-beta-D-Mannooligosaccharide | cytosol | - | - | -
R08679 | <-> | several | - | - | -
amino-acid,NADPH:oxygen oxidoreductase (N-hydroxylating,decarboxylating) | 2 O2 + 2 H+ + 2 NADPH + Amino acid <-> 3 H2O + CO2 + 2 NADP+ + Aldoxime | cytosol | - | - | -
Poly(beta-D-mannuronate) C5-epimerase | Polymannuronate <-> Alginate | cytosol | - | - | -
[enzyme]-S-sulfanylcysteine:tRNA-uridine sulfurtransferase(ATP-hydrolysing) | ATP C10H12N5O13P3 + tRNA uridine + C15812 <-> Diphosphate + AMP C10H12N5O7P + C15811 + tRNA containing s2U | cytosol | - | - | -
2-trans,6-trans-farnesyl-diphosphate 2-cis-trans-isomerase | frdp <-> (2Z,6E)-Farnesyl diphosphate | cytosol | - | - | -
deoxyribocyclobutadithymine thymine-lyase | T-T dimer <-> Two thymine residues (in DNA) | cytosol | - | - | -
8'-apo-beta-Carotenol:O2 oxidoreductase | O2 + 8'-apo-beta-Carotenol <-> 14'-apo-beta-Carotenal + 7-Hydroxy-6-methylhepta-3,5-dienal | cytosol | - | - | -
menth-8-en-2-ol:NAD+ oxidoreductase | NAD+ + Menth-8-en-2-ol <-> H+ + NADH + Menth-8-en-2-one | cytosol | - | - | -
menth-8-ene-1,2-diol:NAD+ oxidoreductase | NAD+ + Menth-8-ene-1,2-diol <-> H+ + NADH + 1-Hydroxymenth-8-en-2-one | cytosol | - | - | -
3,4-dihydroxy-L-phenylalanine:oxygen oxidoreductase (deaminating) | O2 + 2 3,4-Dihydroxy-L-phenylalanine <-> 2 NH3 + 2 3-(3,4-Dihydroxyphenyl)pyruvate | cytosol | - | - | -
dimethylallyl-diphosphate:dimethylallyl-diphosphatedimethylallyltransferase (lavandulyl-diphosphate-forming) | 2 dmpp <-> Diphosphate + Lavandulyl diphosphate | cytosol | - | - | -
ATP:N-acetyl-D-hexosamine 1-phosphotransferase | ATP C10H12N5O13P3 + N-Acetyl-D-hexosamine <-> ADP C10H12N5O10P2 + N-Acetyl-alpha-D-hexosamine 1-phosphate | cytosol | - | - | -
7-isopropyl-4-methyloxepan-2-one lactonohydrolase | H2O + 7-Isopropyl-4-methyloxepan-2-one <-> 6-Hydroxy-3,7-dimethyloctanoate | cytosol | - | - | -
1-phosphatidyl-1D-myo-inositol-4,5-bisphosphate 4-phosphohydrolase | H2O + Phosphatidylinositol-4,5-bisphosphate <-> Phosphate + 1-Phosphatidyl-1D-myo-inositol 5-phosphate | cytosol | - | - | -
Os03g0599800 protein | UDP-L-arabinose <-> UDP-L-arabinofuranose | cytosol | - | - | -
ATP:gentamicin-A 2''-adenylyltransferase | ATP C10H12N5O13P3 + Gentamicin A <-> Diphosphate + 2''-Adenylylgentamicin A | cytosol | - | - | -
Coenzyme B:coenzyme M:methanophenazine oxidoreductase | CoM-S-S-CoB <-> CoM + HTP | cytosol | - | - | -
2-oxo-4-hydroxy-5-aminovalerate hydro-lyase (deaminating; 2,5-dioxopentanoate-forming) | 2-Oxo-4-hydroxy-5-aminovalerate <-> NH3 + 2,5-Dioxopentanoate | cytosol | - | - | -
R09360 | Landomycin E <-> Landomycin J | cytosol | - | - | -
R09361 | Landomycin J <-> Landomycin B | cytosol | - | - | -
R09362 | Landomycin B <-> Landomycin A | cytosol | - | - | -
(2S,3S)-3-hydroxyarginine hydrolyase (cyclizing, (2S,3R)-capreomycidine-forming) | (2S,3S)-3-Hydroxyarginine <-> H2O + (2S)-azaniumyl[(4R)-2-iminiohexahydropyrimidin-4-yl]acetate | cytosol | - | - | -
CTP,CTP,ATP:tRNA cytidylyl,cytidylyl,adenylyltransferase | ATP C10H12N5O13P3 + 2 CTP C9H12N3O14P3 + tRNA precursor <-> 3 Diphosphate + tRNA with a 3' CCA end | cytosol | - | - | -
ATP:tRNA adenylyltransferase | ATP C10H12N5O13P3 + tRNA with a 3' CC <-> Diphosphate + tRNA with a 3' CCA end | cytosol | - | - | -
CTP:tRNA cytidylyltransferase | CTP C9H12N3O14P3 + tRNA precursor <-> Diphosphate + tRNA with a 3' cytidine | cytosol | - | - | -
CTP:tRNA cytidylyltransferase | CTP C9H12N3O14P3 + tRNA with a 3' cytidine <-> Diphosphate + tRNA with a 3' CC | cytosol | - | - | -
NADH:hyponitrite oxidoreductase | 2 Hydroxylamine + 2 NAD+ <-> 2 H+ + Hyponitrite + 2 NADH | cytosol | - | - | -
ATP:phosphorylase-b phosphotransferase | 4 ATP C10H12N5O13P3 + 2 Phosphorylase b <-> 4 ADP C10H12N5O10P2 + Phosphorylase a | cytosol | - | - | -
[Phosphorylase a] phosphohydrolase | 4 H2O + Phosphorylase a <-> 4 Phosphate + 2 Phosphorylase b | cytosol | - | - | -
ATP:protein phosphotransferase | ATP C10H12N5O13P3 + Protein <-> ADP C10H12N5O10P2 + Phosphoprotein | cytosol | - | - | -
Phosphoprotein phosphohydrolase | H2O + Phosphoprotein <-> Phosphate + Protein | cytosol | - | - | -
rxn05783 | Protein <-> L-Alanyl-tRNA(Ala) | cytosol | - | - | -
rxn05784 | Protein <-> L-Leucyl-tRNA(Leu) | cytosol | - | - | -
rxn05786 | Protein <-> L-Valyl-tRNA(Val) | cytosol | - | - | -
rxn05787 | Protein <-> L-Glutamyl-tRNA(Glu) | cytosol | - | - | -
rxn05788 | Protein <-> L-Isoleucyl-tRNA(Ile) | cytosol | - | - | -
rxn05790 | Protein <-> Selenomethionyl-tRNA(Met) | cytosol | - | - | -
L-Arginyl-tRNA:protein arginyltransferase | Protein + L-Arginyl-tRNA(Arg) <-> TRNA(Arg) + L-Arginyl-protein | cytosol | - | - | -
ATP:[protein]-L-tyrosine O-phosphotransferase (receptor-type) | ATP C10H12N5O13P3 + Protein tyrosine <-> ADP C10H12N5O10P2 + Protein tyrosine phosphate | cytosol | - | - | -
Protein-tyrosine-phosphate phosphohydrolase | H2O + Protein tyrosine phosphate <-> Phosphate + Protein tyrosine | cytosol | - | - | -
ATP:Caldesmon phosphotransferase (Ca2+/calmodulin-dependent) | ATP C10H12N5O13P3 + Caldesmon <-> ADP C10H12N5O10P2 + Caldesmon phosphate | cytosol | - | - | -
Caldesmon-phosphate phosphohydrolase | H2O + Caldesmon phosphate <-> Phosphate + Caldesmon | cytosol | - | - | -
Medicarpin:NADP+ 2'-oxidoreductase | H2O + NADP+ + (-)-Medicarpin <-> H+ + NADPH + Vestitone | cytosol | - | - | -
rxn07117 | Vestitone <-> (-)-Medicarpin | cytosol | - | - | -
2-Propyn-1-al:NAD+ oxidoreductase | H2O + NAD+ + 2-Propyn-1-al <-> H+ + NADH + Propynoate | cytosol | - | - | -
rxn02520 | PQQH2 + Propynoate <-> H2O + Pyrroloquinoline-quinone + 2-Propyn-1-al | cytosol | - | - | -
rxn03431 | PQQH2 + 2-Propyn-1-al <-> Pyrroloquinoline-quinone + NA 1986 | cytosol | - | - | -
21-Hydroxysteroid:NAD+ 21-oxidoreductase | NAD+ + Pregnan-21-ol <-> H+ + NADH + Pregnan-21-al | cytosol | - | - | -
rxn02180 | H+ + NADPH + Pregnan-21-al <-> NADP+ + Pregnan-21-ol | cytosol | - | - | -
ATP:myosin-light-chain O-phosphotransferase | ATP C10H12N5O13P3 + Myosin light chain <-> ADP C10H12N5O10P2 + Myosin light chain phosphate | cytosol | - | - | -
[Myosin-light-chain]-phosphate phosphohydrolase | H2O + Myosin light chain phosphate <-> Phosphate + Myosin light chain | cytosol | - | - | -
ATP:[acetyl-CoA carboxylase] phosphotransferase | ATP C10H12N5O13P3 + [Acetyl-CoA carboxylase] <-> ADP C10H12N5O10P2 + [Acetyl-CoA carboxylase] phosphate | cytosol | - | - | -
[Acetyl-CoA carboxylase] phosphate phosphohydrolase | H2O + [Acetyl-CoA carboxylase] phosphate <-> Phosphate + [Acetyl-CoA carboxylase] | cytosol | - | - | -
ATP:[pyruvate dehydrogenase (lipoamide)] phosphotransferase | ATP C10H12N5O13P3 + [Pyruvate dehydrogenase (acetyl-transferring)] <-> ADP C10H12N5O10P2 + [Pyruvate dehydrogenase (acetyl-transferring)] phosphate | cytosol | - | - | -
[Pyruvate dehydrogenase (lipoamide)]-phosphate phosphohydrolase | H2O + [Pyruvate dehydrogenase (acetyl-transferring)] phosphate <-> Phosphate + [Pyruvate dehydrogenase (acetyl-transferring)] | cytosol | - | - | -
ATP:[L-glutamate:ammonia ligase (ADP-forming)] adenylyltransferase | ATP C10H12N5O13P3 + [L-Glutamate:ammonia ligase (ADP-forming)] <-> Diphosphate + Adenylyl-[L-glutamate:ammonia ligase (ADP-forming)] | cytosol | - | - | -
Adenylyl-[L-glutamate:ammonia ligase (ADP-forming)] | H2O + Adenylyl-[L-glutamate:ammonia ligase (ADP-forming)] <-> AMP C10H12N5O7P + [L-Glutamate:ammonia ligase (ADP-forming)] | cytosol | - | - | -
[3-Methyl-2-oxobutanoate dehydrogenase (lipoamide)]-phosphate | H2O + [3-Methyl-2-oxobutanoate dehydrogenase (lipoamide)] phosphate <-> Phosphate + [3-Methyl-2-oxobutanoate dehydrogenase (lipoamide)] | cytosol | - | - | -
ATP:[3-methyl-2-oxobutanoate dehydrogenase (lipoamide)] | ATP C10H12N5O13P3 + [3-Methyl-2-oxobutanoate dehydrogenase (lipoamide)] <-> ADP C10H12N5O10P2 + [3-Methyl-2-oxobutanoate dehydrogenase (lipoamide)] phosphate | cytosol | - | - | -
[Hydroxymethylglutaryl-CoA reductase (NADPH)]-phosphate | H2O + [Hydroxymethylglutaryl-CoA reductase (NADPH)] phosphate <-> Phosphate + [Hydroxymethylglutaryl-CoA reductase (NADPH)] | cytosol | - | - | -
ATP:[hydroxymethylglutaryl-CoA reductase (NADPH)] phosphotransferase | ATP C10H12N5O13P3 + [Hydroxymethylglutaryl-CoA reductase (NADPH)] <-> ADP C10H12N5O10P2 + [Hydroxymethylglutaryl-CoA reductase (NADPH)] phosphate | cytosol | - | - | -
R06205 | H2O + G10584(n+1) <-> aldehydo-L-xylose + G10584(n) | cytosol | - | - | -
R06231 | UDP-L-arabinose + G10584(n) <-> UDP + G10584(n+1) | cytosol | - | - | -